Atrazine degradation - Acidithiobacillus caldus SM-1
KEGG pathway acu00791
Organism: Acidithiobacillus caldus SM-1 (Prokaryotes > Bacteria > other Pseudomonadota > Acidithiobacillus)
The steps and any description are KEGG's general ones. This genome's genes are matched to them by orthology.
Class: Metabolism > Xenobiotics biodegradation and metabolism

Reactions
  Cyanuric acid => 1-Carboxybiuret. Cyanuric acid + H2O <=> 1-Carboxybiuret (R12332, EC 3.5.2.15). Catalysed by cyanuric acid amidohydrolase: Atc_m024.
  1-Carboxybiuret => Urea-1,3-dicarboxylate. 1-Carboxybiuret + H2O <=> Urea-1,3-dicarboxylate + Ammonia (R12333, EC 3.5.1.131). Catalysed by 1-carboxybiuret hydrolase: Atc_m027.
